One subsystem of AGORA2 Haemophilus influenzae 6P18H1, a genome-scale metabolic model of Haemophilus influenzae 6P18H1, version 2.01: 15 reactions and 8 genes.
Reactions are grouped by the subsystem they have in other AGORA2 strains.

1. 8-amino-7-oxononanoate synthase, EC 2.3.1.47
   L-alanine + H+ + Pimeloyl-CoA <=> 8-Amino-7-oxononanoate + CO2 + CoA  (cytoplasm)

2. adenosylmethionine-8-amino-7-oxononanoate transaminase, EC 2.6.1.62
   8-Amino-7-oxononanoate + S-Adenosyl-L-methionine <=> S-Adenosyl-4-methylthio-2-oxobutanoate + 7,8-Diaminononanoate  (cytoplasm)
   Genes: 521004.3.383.peg

3. dethiobiotin synthase, EC 6.3.3.3
   ATP + CO2 + 7,8-Diaminononanoate => ADP + Dethiobiotin + 3 H+ + phosphate  (cytoplasm)
   Genes: 521004.3.228.peg or 521004.3.379.peg

4. Biotin synthase, EC 2.8.1.6
   S-Adenosyl-L-methionine + Dethiobiotin + Sulfur => Biotin + 5-Deoxyadenosine + H+ + L-methionine  (cytoplasm)
   Genes: 521004.3.82.peg

5. biotin-carboxyl-carrier-protein:carbon-dioxide ligase (ADP-forming)
   Holocarboxylase (biotin covalent bound to Lys residue of apoC) + ATP + Bicarbonate => ADP + Carboxybiotin-carboxyl-carrier protein + H+ + phosphate  (cytoplasm)
   Genes: CGSHI6P18H1_RS08680 and unknown gene and CGSHI6P18H1_RS04095 and CGSHI6P18H1_RS08685

6. Malonyl-CoA methyltransferase BioC, EC 2.1.1.197
   S-Adenosyl-L-methionine + Malonyl-CoA => S-Adenosyl-L-homocysteine + Malonyl-CoA methyl ester  (cytoplasm)

7. Malonyl-CoA condensation catalyzed by FabH
   H+ + Malonyl-[acyl-carrier protein] + Malonyl-CoA methyl ester => 3-ketoglutaryl-ACP methyl ester + CO2 + CoA  (cytoplasm)

8. 3-ketoacyl-ACP-reductase (FabG)
   3-ketoglutaryl-ACP methyl ester + H+ + NADPH => 3-hydroxyglutaryl-ACP methyl ester + NADP+  (cytoplasm)

9. 3-hydroxyacyl-ACP-dehydratase (FabZ)
   3-hydroxyglutaryl-ACP methyl ester => Enoylglutaryl-ACP methyl ester + H2O  (cytoplasm)

10. Enoyl-ACP-reductase (FabI)
   Enoylglutaryl-ACP methyl ester + H+ + NADPH => Glutaryl-ACP methyl ester + NADP+  (cytoplasm)

11. Glutaryl-ACP condensation catalyzed by FabB or FabF
   Glutaryl-ACP methyl ester + H+ + Malonyl-[acyl-carrier protein] => 3-ketopimeloyl-ACP methyl ester + acyl carrier protein + CO2  (cytoplasm)

12. 3-ketoacyl-ACP-reductase (FabG)
   3-ketopimeloyl-ACP methyl ester + H+ + NADPH => 3-hydroxypimeloyl-ACP methyl ester + NADP+  (cytoplasm)

13. 3-hydroxyacyl-ACP-dehydratase (FabZ)
   3-hydroxypimeloyl-ACP methyl ester => Enoylpimeloyl-ACP methyl ester + H2O  (cytoplasm)

14. Enoyl-ACP-reductase (FabI)
   Enoylpimeloyl-ACP methyl ester + H+ + NADPH => NADP+ + Pimeloyl-ACP methyl ester  (cytoplasm)

15. Cleavage of ester from pimeloyl-ACP methyl ester (BioH), EC 3.1.1.85
   H2O + Pimeloyl-ACP methyl ester => H+ + methanol + Pimeloyl-ACP  (cytoplasm)
   Genes: 521004.3.381_8.peg

Genes: 521004.3.383.peg, CGSHI6P18H1_RS08680, CGSHI6P18H1_RS04095, CGSHI6P18H1_RS08685, 521004.3.82.peg, 521004.3.228.peg, 521004.3.379.peg, 521004.3.381_8.peg

Subsystem: Biotin metabolism